AGORA2 Escherichia coli KTE191: Pentose and glucuronate interconversions
Organism: Escherichia coli KTE191
30 reactions and 54 genes.

- 2-Dehydro-3-deoxy-L-pentonate ⇌ glycolaldehyde + Pyruvate in the cytosol. 2-dehydro-3-deoxy-D-pentonate aldolase, encoded by WP_001116472.1 or WP_001198717.1.
- 2-Dehydro-3-deoxy-D-fuconate ⇌ (R)-lactaldehyde + Pyruvate in the cytosol. 2-Dehydro-3-deoxy-D-fuconate glycolaldehyde, encoded by WP_001116472.1 or WP_001198717.1.
- H+ + (R)-lactaldehyde + NADH ⇌ (R)-propane-1,2-diol + NAD+ in the cytosol. lacaldehyde reductase (R-propane-1,2-diol forming) (EC 1.1.1.77), encoded by A13S_RS07925 or WP_001468178.1.
- D-ribulose 5-phosphate(2-) ⇌ D-Arabinose 5-phosphate in the cytosol. arabinose-5-phosphate isomerase (EC 5.3.1.13), encoded by (A13S_RS07705 or A13S_RS05605) or A13S_RS07560.
- D-Arabinose + ATP ⇌ ADP + D-Arabinose 5-phosphate + H+ in the cytosol. ATP:D-arabinose 5-phosphotransferase, encoded by A13S_RS02770 or A13S_RS02020.
- D-Altronate → 2-Dehydro-3-deoxy-D-gluconate + H2O in the cytosol. altronate hydrolase (EC 4.2.1.7), encoded by A13S_RS06075 or WP_001199372.1.
- 2-Dehydro-3-deoxy-D-gluconate + ATP → 2-Dehydro-3-deoxy-D-gluconate 6-phosphate + ADP + H+ in the cytosol. 2-dehydro-3-deoxygluconokinase (EC 2.7.1.178, 2.7.1.45), encoded by A13S_RS03910.
- 2-Dehydro-3-deoxy-D-gluconate + NAD+ ⇌ 2,5-Diketo-3-deoxy-D-gluconate + H+ + NADH in the cytosol. 2-deoxy-D-gluconate 3-dehydrogenase, encoded by WP_000602502.1 or A13S_RS07565.
- L-arabinose ⇌ L-Ribulose in the cytosol. L-arabinose isomerase (EC 5.3.1.4), encoded by (WP_000151734.1 or A13S_RS21715) or (WP_001170644.1 or A13S_RS11275 or A13S_RS13790).
- 2-Deoxy-D-gluconate + NAD+ ⇌ 3-Dehydro-2-deoxy-D-gluconate + H+ + NADH in the cytosol. 2-deoxy-D-gluconate 3-dehydrogenase, encoded by WP_000602502.1 or A13S_RS07565.
- D-ribose ⇌ D-ribulose in the cytosol. D ribose aldose ketose isomerase, encoded by A13S_RS15060.
- L-Galactono-1,4-lactone + O2 ⇌ L-ascorbate + Hydrogen peroxide + H+ in the cytosol. L-Galactono-1,4-lactone:oxygen 3-oxidoreductase, encoded by WP_000853959.1.
- D-gluconate + NAD+ ⇌ 5-Dehydro-D-gluconate + H+ + NADH in the cytosol. D-Gluconate:NAD+ 5-oxidoreductase, encoded by WP_000998695.1.
- gamma-D-Galactonolactone + H2O ⇌ D-Galactonate + H+ in the cytosol. D-Galactono-1,4-lactone hydroxyacylhydrolase, encoded by WP_000635528.1.
- ATP + D-Galacturonate ⇌ ADP + D-Galacturonate 1-phosphate in the cytosol. ATP:D-galacturonate 1-phosphotransferase, encoded by WP_001295424.1.
- D-glucuronate ⇌ D-Fructuronate in the cytosol. glucuronate isomerase (D-glucuronate) (EC 5.3.1.12), encoded by A13S_RS06070 or WP_000187442.1.
- D-Mannonate + NAD+ ⇌ D-Fructuronate + H+ + NADH in the cytosol. Mannonate oxidoreductase (EC 1.1.1.57), encoded by (A13S_RS06510 or WP_000526706.1 or A13S_RS13965 or A13S_RS22390 or WP_000208180.1) or WP_001331680.1.
- D-Galacturonate ⇌ D-Tagaturonate in the cytosol. glucuronate isomerase (D-galacturonate) (EC 5.3.1.12), encoded by A13S_RS06070 or WP_000187442.1.
- D-Altronate + NAD+ ⇌ H+ + NADH + D-Tagaturonate in the cytosol. tagaturonate reductase (EC 1.1.1.58), encoded by A13S_RS14090 or WP_000854636.1.
- 3-keto-L-gulonate-6-phosphate + H+ → CO2 + L-Xylulose 5-phosphate in the cytosol. 3-keto-L-gulonate 6-phosphate decarboxylase (EC 4.1.1.85), encoded by A13S_RS23425.
- L-Ribulose 5-phosphate ⇌ L-Xylulose 5-phosphate in the cytosol. L-ribulose-5-phosphate 3-epimerase (EC 5.1.3.22, 5.-.-.-), encoded by 1181737.3.391_38.peg or 1181737.3.4192_38.peg.
- D-Mannonate → 2-Dehydro-3-deoxy-D-gluconate + H2O in the cytosol. D-mannonate hydrolyase (EC 4.2.1.8), encoded by WP_000438582.1 or A13S_RS22395.
- ATP + D-ribulose 5-phosphate(2-) ⇌ ADP + H+ + D-Ribulose 1,5-bisphosphate in the cytosol. ATP:D-ribulose-5-phosphate 1-phosphotransferase (EC 2.7.1.19), encoded by WP_001274680.1 or A13S_RS22080.
- L-Ribulose 5-phosphate ⇌ D-xylulose 5-phosphate(2-) in the cytosol. L-ribulose-phosphate 4-epimerase (EC 5.1.3.4), encoded by WP_001534880.1 or A13S_RS21720 or WP_001170780.1 or WP_000893156.1.
- ATP + L-xylulose ⇌ ADP + H+ + L-Xylulose 1-phosphate in the cytosol. Rhamnulokinase (EC 2.7.1.5), encoded by A13S_RS01675 or WP_000144095.1.
- UDPglucose ⇌ H2O + UDP-4-dehydro-6-deoxy-D-glucose in the cytosol. UDP-glucose 4,6-hydro-lyase (UDP-4-dehydro-6-deoxy-D-glucose-forming), encoded by A13S_RS22395 or WP_000438582.1.
- H2O + 2 NAD+ + UDPglucose ⇌ 3 H+ + 2 NADH + UDP-D-glucuronate in the cytosol. UDPglucoseNAD+ oxidoreductase (EC 1.1.1.22), encoded by A13S_RS11385 or WP_000704862.1.
- aldehydo-D-xylose ⇌ D-xylulose in the cytosol. xylose isomerase (EC 5.3.1.5), encoded by (A13S_RS03720 or WP_001149592.1) or (WP_000789981.1 or A13S_RS01000).
- 3-dehydro-L-gulonate + NADP+ ⇌ (4R,5S)-4,5,6-trihydroxy-2,3-dioxohexanoate + H+ + NADPH in the cytosol. 3-Dehydro-L-gulonate:NAD+ 2-oxidoreductase (EC 1.1.1.130), encoded by A13S_RS03670 or A13S_RS03670.
- (4R,5S)-4,5,6-trihydroxy-2,3-dioxohexanoate + H+ + NADH → 3-dehydro-L-gulonate + NAD+ in the cytosol. 2,3 dioxo-L-gulonate reductase (EC 1.1.1.-), encoded by A13S_RS03670 or A13S_RS03670.